iML1515_RBA (SchubertP/DeleteriousGenes): Reactions with no subsystem (part 40 of 91)
Organism: Escherichia coli str. K-12 substr. MG1655
5462 reactions and 1613 genes.

- 0.001 N-Formylmethionyl-tRNA + 0.969 GTP + 1.455 H2O + 0.042 L-Alanyl-tRNA(Ala) + 0.005 L-Cysteinyl-tRNA(Cys) + 0.03 L-Aspartyl-tRNA(Asp) + 0.026 L-Glutamyl-tRNA(Glu) + 0.017 L-Phenylalanyl-tRNA(Phe) + 0.035 Glycyl-tRNA(Gly) + 0.016 L-Histidyl-tRNA(His) + 0.028 L-Isoleucyl-tRNA(Ile) + 0.012 L-Lysine-tRNA (Lys) + 0.049 L-Leucyl-tRNA(Leu) + 0.005 L-Methionyl-tRNA (Met) + 0.015 L-Asparaginyl-tRNA(Asn) + 0.03 L-Prolyl-tRNA(Pro) + 0.018 L-Glutaminyl-tRNA(Gln) + 0.034 L-Arginyl-tRNA(Arg) + 0.03 L-Seryl-tRNA(Ser) + 0.037 L-Threonyl-tRNA(Thr) + 0.026 L-Valyl-tRNA(Val) + 0.007 L-Tryptophanyl-tRNA(Trp) + 0.022 L-Tyrosyl-tRNA(Tyr) + 0.484 ATP => 0.006 TRNA(Met) + 0.001 L-Methionine + 0.001 Formate + 0.969 GDP + 1.453 Phosphate + 1.938 H+ + 0.042 TRNA(Ala) + 0.005 TRNA(Cys) + 0.03 TRNA(Asp) + 0.026 TRNA (Glu) + 0.017 TRNA(Phe) + 0.035 TRNA(Gly) + 0.016 TRNA(His) + 0.028 TRNA(Ile) + 0.012 TRNA(Lys) + 0.049 TRNA(Leu) + 0.015 TRNA Asn C10H17O10PR2 + 0.03 TRNA(Pro) + 0.018 TRNA(Gln) + 0.034 TRNA(Arg) + 0.03 TRNA(Ser) + 0.037 TRNA(Thr) + 0.026 TRNA(Val) + 0.007 TRNA(Trp) + 0.022 TRNA(Tyr) + 0.484 capacity pm_translation + 0.484 ADP + 0.0484 capacity pm_folding + macromolecule b1982 (P0AE12) in the cytosol. production reaction for b1982 (µmol), no gene assigned.
- 6 macromolecule b1982 (P0AE12) [cytosol] + 34.9747 fwd efficiency AMPN_enzyme [cytosol] => 2.904 compartment density for c [cytosol] + 2.904 compartment density for cell [cell]. AMPN_enzyme concentration (µmol), encoded by amn.
- 0.001 N-Formylmethionyl-tRNA [cytosol] + 1.095 GTP [cytosol] + 1.644 H2O [cytosol] + 0.056 L-Alanyl-tRNA(Ala) [cytosol] + 0.008 L-Cysteinyl-tRNA(Cys) [cytosol] + 0.01 L-Aspartyl-tRNA(Asp) [cytosol] + 0.013 L-Glutamyl-tRNA(Glu) [cytosol] + 0.034 L-Phenylalanyl-tRNA(Phe) [cytosol] + 0.047 Glycyl-tRNA(Gly) [cytosol] + 0.008 L-Histidyl-tRNA(His) [cytosol] + 0.044 L-Isoleucyl-tRNA(Ile) [cytosol] + 0.017 L-Lysine-tRNA (Lys) [cytosol] + 0.069 L-Leucyl-tRNA(Leu) [cytosol] + 0.02 L-Methionyl-tRNA (Met) [cytosol] + 0.016 L-Asparaginyl-tRNA(Asn) [cytosol] + 0.021 L-Prolyl-tRNA(Pro) [cytosol] + 0.012 L-Glutaminyl-tRNA(Gln) [cytosol] + 0.027 L-Arginyl-tRNA(Arg) [cytosol] + 0.038 L-Seryl-tRNA(Ser) [cytosol] + 0.027 L-Threonyl-tRNA(Thr) [cytosol] + 0.049 L-Valyl-tRNA(Val) [cytosol] + 0.02 L-Tryptophanyl-tRNA(Trp) [cytosol] + 0.011 L-Tyrosyl-tRNA(Tyr) [cytosol] + 0.547 ATP [cytosol] => 0.021 TRNA(Met) [cytosol] + 0.001 L-Methionine [cytosol] + 0.001 Formate [cytosol] + 1.095 GDP [cytosol] + 1.642 Phosphate [cytosol] + 2.19 H+ [cytosol] + 0.056 TRNA(Ala) [cytosol] + 0.008 TRNA(Cys) [cytosol] + 0.01 TRNA(Asp) [cytosol] + 0.013 TRNA (Glu) [cytosol] + 0.034 TRNA(Phe) [cytosol] + 0.047 TRNA(Gly) [cytosol] + 0.008 TRNA(His) [cytosol] + 0.044 TRNA(Ile) [cytosol] + 0.017 TRNA(Lys) [cytosol] + 0.069 TRNA(Leu) [cytosol] + 0.016 TRNA Asn C10H17O10PR2 [cytosol] + 0.021 TRNA(Pro) [cytosol] + 0.012 TRNA(Gln) [cytosol] + 0.027 TRNA(Arg) [cytosol] + 0.038 TRNA(Ser) [cytosol] + 0.027 TRNA(Thr) [cytosol] + 0.049 TRNA(Val) [cytosol] + 0.02 TRNA(Trp) [cytosol] + 0.011 TRNA(Tyr) [cytosol] + 0.547 capacity pm_translation [cytosol] + 0.547 ADP [cytosol] + 0.0547 capacity pm_folding [cytosol] + macromolecule b1985 (P76352) [inner membrane]. production reaction for b1985 (µmol), no gene assigned.
- macromolecule b1985 (P76352) [inner membrane] + 15.84 fwd efficiency FMNt_enzyme [cytosol] => 0.547 compartment density for im [inner membrane] + 0.547 compartment density for cell [cell]. FMNt_enzyme concentration (µmol), encoded by yeeO.
- macromolecule b1985 (P76352) [inner membrane] + 15.84 fwd efficiency FADt_enzyme [cytosol] => 0.547 compartment density for im [inner membrane] + 0.547 compartment density for cell [cell]. FADt_enzyme concentration (µmol), encoded by yeeO.
- 0.001 N-Formylmethionyl-tRNA [cytosol] + 0.621 GTP [cytosol] + 2.173 H2O [cytosol] + 0.021 L-Alanyl-tRNA(Ala) [cytosol] + 0.002 L-Cysteinyl-tRNA(Cys) [cytosol] + 0.012 L-Aspartyl-tRNA(Asp) [cytosol] + 0.016 L-Glutamyl-tRNA(Glu) [cytosol] + 0.011 L-Phenylalanyl-tRNA(Phe) [cytosol] + 0.023 Glycyl-tRNA(Gly) [cytosol] + 0.004 L-Histidyl-tRNA(His) [cytosol] + 0.016 L-Isoleucyl-tRNA(Ile) [cytosol] + 0.007 L-Lysine-tRNA (Lys) [cytosol] + 0.025 L-Leucyl-tRNA(Leu) [cytosol] + 0.006 L-Methionyl-tRNA (Met) [cytosol] + 0.018 L-Asparaginyl-tRNA(Asn) [cytosol] + 0.028 L-Prolyl-tRNA(Pro) [cytosol] + 0.016 L-Glutaminyl-tRNA(Gln) [cytosol] + 0.024 L-Arginyl-tRNA(Arg) [cytosol] + 0.019 L-Seryl-tRNA(Ser) [cytosol] + 0.021 L-Threonyl-tRNA(Thr) [cytosol] + 0.026 L-Valyl-tRNA(Val) [cytosol] + 0.003 L-Tryptophanyl-tRNA(Trp) [cytosol] + 0.012 L-Tyrosyl-tRNA(Tyr) [cytosol] + 1.55 ATP [cytosol] => 0.007 TRNA(Met) [cytosol] + 0.001 L-Methionine [cytosol] + 0.001 Formate [cytosol] + 0.621 GDP [cytosol] + 2.171 Phosphate [cytosol] + 2.482 H+ [cytosol] + 0.021 TRNA(Ala) [cytosol] + 0.002 TRNA(Cys) [cytosol] + 0.012 TRNA(Asp) [cytosol] + 0.016 TRNA (Glu) [cytosol] + 0.011 TRNA(Phe) [cytosol] + 0.023 TRNA(Gly) [cytosol] + 0.004 TRNA(His) [cytosol] + 0.016 TRNA(Ile) [cytosol] + 0.007 TRNA(Lys) [cytosol] + 0.025 TRNA(Leu) [cytosol] + 0.018 TRNA Asn C10H17O10PR2 [cytosol] + 0.028 TRNA(Pro) [cytosol] + 0.016 TRNA(Gln) [cytosol] + 0.024 TRNA(Arg) [cytosol] + 0.019 TRNA(Ser) [cytosol] + 0.021 TRNA(Thr) [cytosol] + 0.026 TRNA(Val) [cytosol] + 0.003 TRNA(Trp) [cytosol] + 0.012 TRNA(Tyr) [cytosol] + 0.31 capacity pm_translation [cytosol] + 1.55 ADP [cytosol] + 0.031 capacity pm_folding [cytosol] + 0.31 capacity pm_secretion [cytosol] + macromolecule b1990 (P39176) [periplasm]. production reaction for b1990 (µmol), no gene assigned.
- macromolecule b1990 (P39176) [periplasm] + 27.1814 fwd efficiency MLDCP1Bpp_iso5_enzyme [cytosol] => 0.31 compartment density for p [periplasm] + 0.31 compartment density for cell [cell]. MLDCP1Bpp_iso5_enzyme concentration (µmol), encoded by ldtA.
- macromolecule b1990 (P39176) [periplasm] + 27.1814 fwd efficiency MLDCP2App_iso5_enzyme [cytosol] => 0.31 compartment density for p [periplasm] + 0.31 compartment density for cell [cell]. MLDCP2App_iso5_enzyme concentration (µmol), encoded by ldtA.
- macromolecule b1990 (P39176) [periplasm] + 27.1814 fwd efficiency MLDCP1App_iso5_enzyme [cytosol] => 0.31 compartment density for p [periplasm] + 0.31 compartment density for cell [cell]. MLDCP1App_iso5_enzyme concentration (µmol), encoded by ldtA.
- macromolecule b1990 (P39176) [periplasm] + 27.1814 fwd efficiency MLDCP2Bpp_iso5_enzyme [cytosol] => 0.31 compartment density for p [periplasm] + 0.31 compartment density for cell [cell]. MLDCP2Bpp_iso5_enzyme concentration (µmol), encoded by ldtA.
- macromolecule b1990 (P39176) [periplasm] + 27.1814 fwd efficiency MLDCP3App_iso5_enzyme [cytosol] => 0.31 compartment density for p [periplasm] + 0.31 compartment density for cell [cell]. MLDCP3App_iso5_enzyme concentration (µmol), encoded by ldtA.
- 0.001 N-Formylmethionyl-tRNA + 0.719 GTP + 1.08 H2O + 0.049 L-Alanyl-tRNA(Ala) + 0.006 L-Cysteinyl-tRNA(Cys) + 0.015 L-Aspartyl-tRNA(Asp) + 0.018 L-Glutamyl-tRNA(Glu) + 0.003 L-Phenylalanyl-tRNA(Phe) + 0.038 Glycyl-tRNA(Gly) + 0.006 L-Histidyl-tRNA(His) + 0.027 L-Isoleucyl-tRNA(Ile) + 0.012 L-Lysine-tRNA (Lys) + 0.041 L-Leucyl-tRNA(Leu) + 0.014 L-Methionyl-tRNA (Met) + 0.018 L-Asparaginyl-tRNA(Asn) + 0.02 L-Prolyl-tRNA(Pro) + 0.01 L-Glutaminyl-tRNA(Gln) + 0.012 L-Arginyl-tRNA(Arg) + 0.018 L-Seryl-tRNA(Ser) + 0.017 L-Threonyl-tRNA(Thr) + 0.029 L-Valyl-tRNA(Val) + 0.001 L-Tryptophanyl-tRNA(Trp) + 0.005 L-Tyrosyl-tRNA(Tyr) + 0.359 ATP => 0.015 TRNA(Met) + 0.001 L-Methionine + 0.001 Formate + 0.719 GDP + 1.078 Phosphate + 1.438 H+ + 0.049 TRNA(Ala) + 0.006 TRNA(Cys) + 0.015 TRNA(Asp) + 0.018 TRNA (Glu) + 0.003 TRNA(Phe) + 0.038 TRNA(Gly) + 0.006 TRNA(His) + 0.027 TRNA(Ile) + 0.012 TRNA(Lys) + 0.041 TRNA(Leu) + 0.018 TRNA Asn C10H17O10PR2 + 0.02 TRNA(Pro) + 0.01 TRNA(Gln) + 0.012 TRNA(Arg) + 0.018 TRNA(Ser) + 0.017 TRNA(Thr) + 0.029 TRNA(Val) + 0.001 TRNA(Trp) + 0.005 TRNA(Tyr) + 0.359 capacity pm_translation + 0.359 ADP + 0.0359 capacity pm_folding + macromolecule b1991 (P36562) in the cytosol. production reaction for b1991 (µmol), no gene assigned.
- 2 macromolecule b1991 (P36562) [cytosol] + 51.385 fwd efficiency NNDMBRT_enzyme [cytosol] => 0.718 compartment density for c [cytosol] + 0.718 compartment density for cell [cell]. NNDMBRT_enzyme concentration (µmol), encoded by cobT.
- 0.001 N-Formylmethionyl-tRNA + 0.495 GTP + 0.744 H2O + 0.029 L-Alanyl-tRNA(Ala) + 0.004 L-Cysteinyl-tRNA(Cys) + 0.008 L-Aspartyl-tRNA(Asp) + 0.008 L-Glutamyl-tRNA(Glu) + 0.013 L-Phenylalanyl-tRNA(Phe) + 0.028 Glycyl-tRNA(Gly) + 0.005 L-Histidyl-tRNA(His) + 0.015 L-Isoleucyl-tRNA(Ile) + 0.004 L-Lysine-tRNA (Lys) + 0.046 L-Leucyl-tRNA(Leu) + 0.01 L-Methionyl-tRNA (Met) + 0.001 L-Asparaginyl-tRNA(Asn) + 0.005 L-Prolyl-tRNA(Pro) + 0.005 L-Glutaminyl-tRNA(Gln) + 0.016 L-Arginyl-tRNA(Arg) + 0.013 L-Seryl-tRNA(Ser) + 0.012 L-Threonyl-tRNA(Thr) + 0.019 L-Valyl-tRNA(Val) + 0.003 L-Tryptophanyl-tRNA(Trp) + 0.003 L-Tyrosyl-tRNA(Tyr) + 0.001 Magnesium + 0.247 ATP => 0.011 TRNA(Met) + 0.001 L-Methionine + 0.001 Formate + 0.495 GDP + 0.742 Phosphate + 0.99 H+ + 0.029 TRNA(Ala) + 0.004 TRNA(Cys) + 0.008 TRNA(Asp) + 0.008 TRNA (Glu) + 0.013 TRNA(Phe) + 0.028 TRNA(Gly) + 0.005 TRNA(His) + 0.015 TRNA(Ile) + 0.004 TRNA(Lys) + 0.046 TRNA(Leu) + 0.001 TRNA Asn C10H17O10PR2 + 0.005 TRNA(Pro) + 0.005 TRNA(Gln) + 0.016 TRNA(Arg) + 0.013 TRNA(Ser) + 0.012 TRNA(Thr) + 0.019 TRNA(Val) + 0.003 TRNA(Trp) + 0.003 TRNA(Tyr) + 0.247 capacity pm_translation + 0.247 ADP + 0.0247 capacity pm_folding + macromolecule b1992 (P36561) in the cytosol. production reaction for b1992 (µmol), no gene assigned.
- macromolecule b1992 (P36561) [cytosol] + 4.08672 fwd efficiency ADOCBLS_enzyme [cytosol] => 0.247 compartment density for c [cytosol] + 0.247 compartment density for cell [cell]. ADOCBLS_enzyme concentration (µmol), encoded by cobS.
- 0.001 N-Formylmethionyl-tRNA + 0.363 GTP + 0.546 H2O + 0.019 L-Alanyl-tRNA(Ala) + 0.003 L-Cysteinyl-tRNA(Cys) + 0.011 L-Aspartyl-tRNA(Asp) + 0.014 L-Glutamyl-tRNA(Glu) + 0.002 L-Phenylalanyl-tRNA(Phe) + 0.012 Glycyl-tRNA(Gly) + 0.007 L-Histidyl-tRNA(His) + 0.014 L-Isoleucyl-tRNA(Ile) + 0.005 L-Lysine-tRNA (Lys) + 0.015 L-Leucyl-tRNA(Leu) + 0.006 L-Methionyl-tRNA (Met) + 0.007 L-Asparaginyl-tRNA(Asn) + 0.005 L-Prolyl-tRNA(Pro) + 0.01 L-Glutaminyl-tRNA(Gln) + 0.012 L-Arginyl-tRNA(Arg) + 0.008 L-Seryl-tRNA(Ser) + 0.007 L-Threonyl-tRNA(Thr) + 0.017 L-Valyl-tRNA(Val) + 0.004 L-Tryptophanyl-tRNA(Trp) + 0.003 L-Tyrosyl-tRNA(Tyr) + 0.181 ATP => 0.007 TRNA(Met) + 0.001 L-Methionine + 0.001 Formate + 0.363 GDP + 0.544 Phosphate + 0.726 H+ + 0.019 TRNA(Ala) + 0.003 TRNA(Cys) + 0.011 TRNA(Asp) + 0.014 TRNA (Glu) + 0.002 TRNA(Phe) + 0.012 TRNA(Gly) + 0.007 TRNA(His) + 0.014 TRNA(Ile) + 0.005 TRNA(Lys) + 0.015 TRNA(Leu) + 0.007 TRNA Asn C10H17O10PR2 + 0.005 TRNA(Pro) + 0.01 TRNA(Gln) + 0.012 TRNA(Arg) + 0.008 TRNA(Ser) + 0.007 TRNA(Thr) + 0.017 TRNA(Val) + 0.004 TRNA(Trp) + 0.003 TRNA(Tyr) + 0.181 capacity pm_translation + 0.181 ADP + 0.0181 capacity pm_folding + macromolecule b1993 (P0AE76) in the cytosol. production reaction for b1993 (µmol), no gene assigned.
- 2 macromolecule b1993 (P0AE76) [cytosol] + 27.0864 fwd efficiency ACBIPGT_enzyme [cytosol] => 0.362 compartment density for c [cytosol] + 0.362 compartment density for cell [cell]. ACBIPGT_enzyme concentration (µmol), encoded by cobU.
- 2 macromolecule b1993 (P0AE76) [cytosol] + 57.5309 fwd efficiency ADOCBIK_enzyme [cytosol] => 0.362 compartment density for c [cytosol] + 0.362 compartment density for cell [cell]. ADOCBIK_enzyme concentration (µmol), encoded by cobU.
- 0.001 N-Formylmethionyl-tRNA [cytosol] + 0.777 GTP [cytosol] + 2.719 H2O [cytosol] + 0.032 L-Alanyl-tRNA(Ala) [cytosol] + 0.001 L-Cysteinyl-tRNA(Cys) [cytosol] + 0.025 L-Aspartyl-tRNA(Asp) [cytosol] + 0.023 L-Glutamyl-tRNA(Glu) [cytosol] + 0.014 L-Phenylalanyl-tRNA(Phe) [cytosol] + 0.033 Glycyl-tRNA(Gly) [cytosol] + 0.016 L-Histidyl-tRNA(His) [cytosol] + 0.022 L-Isoleucyl-tRNA(Ile) [cytosol] + 0.02 L-Lysine-tRNA (Lys) [cytosol] + 0.034 L-Leucyl-tRNA(Leu) [cytosol] + 0.011 L-Methionyl-tRNA (Met) [cytosol] + 0.015 L-Asparaginyl-tRNA(Asn) [cytosol] + 0.013 L-Prolyl-tRNA(Pro) [cytosol] + 0.016 L-Glutaminyl-tRNA(Gln) [cytosol] + 0.022 L-Arginyl-tRNA(Arg) [cytosol] + 0.025 L-Seryl-tRNA(Ser) [cytosol] + 0.021 L-Threonyl-tRNA(Thr) [cytosol] + 0.026 L-Valyl-tRNA(Val) [cytosol] + 0.008 L-Tryptophanyl-tRNA(Trp) [cytosol] + 0.011 L-Tyrosyl-tRNA(Tyr) [cytosol] + 1.94 ATP [cytosol] => 0.012 TRNA(Met) [cytosol] + 0.001 L-Methionine [cytosol] + 0.001 Formate [cytosol] + 0.777 GDP [cytosol] + 2.717 Phosphate [cytosol] + 3.106 H+ [cytosol] + 0.032 TRNA(Ala) [cytosol] + 0.001 TRNA(Cys) [cytosol] + 0.025 TRNA(Asp) [cytosol] + 0.023 TRNA (Glu) [cytosol] + 0.014 TRNA(Phe) [cytosol] + 0.033 TRNA(Gly) [cytosol] + 0.016 TRNA(His) [cytosol] + 0.022 TRNA(Ile) [cytosol] + 0.02 TRNA(Lys) [cytosol] + 0.034 TRNA(Leu) [cytosol] + 0.015 TRNA Asn C10H17O10PR2 [cytosol] + 0.013 TRNA(Pro) [cytosol] + 0.016 TRNA(Gln) [cytosol] + 0.022 TRNA(Arg) [cytosol] + 0.025 TRNA(Ser) [cytosol] + 0.021 TRNA(Thr) [cytosol] + 0.026 TRNA(Val) [cytosol] + 0.008 TRNA(Trp) [cytosol] + 0.011 TRNA(Tyr) [cytosol] + 0.388 capacity pm_translation [cytosol] + 1.94 ADP [cytosol] + 0.0388 capacity pm_folding [cytosol] + 0.388 capacity pm_secretion [cytosol] + macromolecule b2010 (P33013) [periplasm]. production reaction for b2010 (µmol), no gene assigned.
- macromolecule b2010 (P33013) [periplasm] + 76.3805 fwd efficiency MDDCP3pp_iso4_enzyme [cytosol] => 0.388 compartment density for p [periplasm] + 0.388 compartment density for cell [cell]. MDDCP3pp_iso4_enzyme concentration (µmol), encoded by dacD.
- macromolecule b2010 (P33013) [periplasm] + 76.3805 fwd efficiency MDDCP1pp_iso4_enzyme [cytosol] => 0.388 compartment density for p [periplasm] + 0.388 compartment density for cell [cell]. MDDCP1pp_iso4_enzyme concentration (µmol), encoded by dacD.
- macromolecule b2010 (P33013) [periplasm] + 76.3805 fwd efficiency MDDCP2pp_iso4_enzyme [cytosol] => 0.388 compartment density for p [periplasm] + 0.388 compartment density for cell [cell]. MDDCP2pp_iso4_enzyme concentration (µmol), encoded by dacD.
- macromolecule b2010 (P33013) [periplasm] + 76.3805 fwd efficiency MDDCP4pp_iso4_enzyme [cytosol] => 0.388 compartment density for p [periplasm] + 0.388 compartment density for cell [cell]. MDDCP4pp_iso4_enzyme concentration (µmol), encoded by dacD.
- macromolecule b2010 (P33013) [periplasm] + 76.3805 fwd efficiency MDDCP5pp_iso4_enzyme [cytosol] => 0.388 compartment density for p [periplasm] + 0.388 compartment density for cell [cell]. MDDCP5pp_iso4_enzyme concentration (µmol), encoded by dacD.
- 0.001 N-Formylmethionyl-tRNA [cytosol] + 0.905 GTP [cytosol] + 1.359 H2O [cytosol] + 0.048 L-Alanyl-tRNA(Ala) [cytosol] + 0.003 L-Cysteinyl-tRNA(Cys) [cytosol] + 0.013 L-Aspartyl-tRNA(Asp) [cytosol] + 0.012 L-Glutamyl-tRNA(Glu) [cytosol] + 0.035 L-Phenylalanyl-tRNA(Phe) [cytosol] + 0.032 Glycyl-tRNA(Gly) [cytosol] + 0.006 L-Histidyl-tRNA(His) [cytosol] + 0.034 L-Isoleucyl-tRNA(Ile) [cytosol] + 0.014 L-Lysine-tRNA (Lys) [cytosol] + 0.05 L-Leucyl-tRNA(Leu) [cytosol] + 0.02 L-Methionyl-tRNA (Met) [cytosol] + 0.014 L-Asparaginyl-tRNA(Asn) [cytosol] + 0.021 L-Prolyl-tRNA(Pro) [cytosol] + 0.009 L-Glutaminyl-tRNA(Gln) [cytosol] + 0.015 L-Arginyl-tRNA(Arg) [cytosol] + 0.029 L-Seryl-tRNA(Ser) [cytosol] + 0.029 L-Threonyl-tRNA(Thr) [cytosol] + 0.044 L-Valyl-tRNA(Val) [cytosol] + 0.007 L-Tryptophanyl-tRNA(Trp) [cytosol] + 0.017 L-Tyrosyl-tRNA(Tyr) [cytosol] + 0.452 ATP [cytosol] => 0.021 TRNA(Met) [cytosol] + 0.001 L-Methionine [cytosol] + 0.001 Formate [cytosol] + 0.905 GDP [cytosol] + 1.357 Phosphate [cytosol] + 1.81 H+ [cytosol] + 0.048 TRNA(Ala) [cytosol] + 0.003 TRNA(Cys) [cytosol] + 0.013 TRNA(Asp) [cytosol] + 0.012 TRNA (Glu) [cytosol] + 0.035 TRNA(Phe) [cytosol] + 0.032 TRNA(Gly) [cytosol] + 0.006 TRNA(His) [cytosol] + 0.034 TRNA(Ile) [cytosol] + 0.014 TRNA(Lys) [cytosol] + 0.05 TRNA(Leu) [cytosol] + 0.014 TRNA Asn C10H17O10PR2 [cytosol] + 0.021 TRNA(Pro) [cytosol] + 0.009 TRNA(Gln) [cytosol] + 0.015 TRNA(Arg) [cytosol] + 0.029 TRNA(Ser) [cytosol] + 0.029 TRNA(Thr) [cytosol] + 0.044 TRNA(Val) [cytosol] + 0.007 TRNA(Trp) [cytosol] + 0.017 TRNA(Tyr) [cytosol] + 0.452 capacity pm_translation [cytosol] + 0.452 ADP [cytosol] + 0.0452 capacity pm_folding [cytosol] + macromolecule b2014 (P0AA47) [inner membrane]. production reaction for b2014 (µmol), no gene assigned.
- macromolecule b2014 (P0AA47) [inner membrane] + 15.84 fwd efficiency PTRCt2pp_iso3_enzyme [cytosol] => 0.452 compartment density for im [inner membrane] + 0.452 compartment density for cell [cell]. PTRCt2pp_iso3_enzyme concentration (µmol), encoded by plaP.
- 0.001 N-Formylmethionyl-tRNA + 0.599 GTP + 0.9 H2O + 0.023 L-Alanyl-tRNA(Ala) + 0.005 L-Cysteinyl-tRNA(Cys) + 0.02 L-Aspartyl-tRNA(Asp) + 0.024 L-Glutamyl-tRNA(Glu) + 0.004 L-Phenylalanyl-tRNA(Phe) + 0.021 Glycyl-tRNA(Gly) + 0.004 L-Histidyl-tRNA(His) + 0.022 L-Isoleucyl-tRNA(Ile) + 0.013 L-Lysine-tRNA (Lys) + 0.041 L-Leucyl-tRNA(Leu) + 0.013 L-Methionyl-tRNA (Met) + 0.008 L-Asparaginyl-tRNA(Asn) + 0.012 L-Prolyl-tRNA(Pro) + 0.011 L-Glutaminyl-tRNA(Gln) + 0.025 L-Arginyl-tRNA(Arg) + 0.017 L-Seryl-tRNA(Ser) + 0.013 L-Threonyl-tRNA(Thr) + 0.016 L-Valyl-tRNA(Val) + 0.002 L-Tryptophanyl-tRNA(Trp) + 0.005 L-Tyrosyl-tRNA(Tyr) + 0.001 Magnesium + 0.299 ATP => 0.014 TRNA(Met) + 0.001 L-Methionine + 0.001 Formate + 0.599 GDP + 0.898 Phosphate + 1.198 H+ + 0.023 TRNA(Ala) + 0.005 TRNA(Cys) + 0.02 TRNA(Asp) + 0.024 TRNA (Glu) + 0.004 TRNA(Phe) + 0.021 TRNA(Gly) + 0.004 TRNA(His) + 0.022 TRNA(Ile) + 0.013 TRNA(Lys) + 0.041 TRNA(Leu) + 0.008 TRNA Asn C10H17O10PR2 + 0.012 TRNA(Pro) + 0.011 TRNA(Gln) + 0.025 TRNA(Arg) + 0.017 TRNA(Ser) + 0.013 TRNA(Thr) + 0.016 TRNA(Val) + 0.002 TRNA(Trp) + 0.005 TRNA(Tyr) + 0.299 capacity pm_translation + 0.299 ADP + 0.0299 capacity pm_folding + macromolecule b2019 (P60757) in the cytosol. production reaction for b2019 (µmol), no gene assigned.
- 2 macromolecule b2019 (P60757) [cytosol] + 7.02942 fwd efficiency ATPPRT_enzyme [cytosol] => 0.598 compartment density for c [cytosol] + 0.598 compartment density for cell [cell]. ATPPRT_enzyme concentration (µmol), encoded by hisG.
- 0.001 N-Formylmethionyl-tRNA + 0.869 GTP + 1.305 H2O + 0.063 L-Alanyl-tRNA(Ala) + 0.007 L-Cysteinyl-tRNA(Cys) + 0.022 L-Aspartyl-tRNA(Asp) + 0.028 L-Glutamyl-tRNA(Glu) + 0.012 L-Phenylalanyl-tRNA(Phe) + 0.024 Glycyl-tRNA(Gly) + 0.005 L-Histidyl-tRNA(His) + 0.022 L-Isoleucyl-tRNA(Ile) + 0.017 L-Lysine-tRNA (Lys) + 0.039 L-Leucyl-tRNA(Leu) + 0.007 L-Methionyl-tRNA (Met) + 0.013 L-Asparaginyl-tRNA(Asn) + 0.022 L-Prolyl-tRNA(Pro) + 0.023 L-Glutaminyl-tRNA(Gln) + 0.021 L-Arginyl-tRNA(Arg) + 0.034 L-Seryl-tRNA(Ser) + 0.03 L-Threonyl-tRNA(Thr) + 0.036 L-Valyl-tRNA(Val) + 0.002 L-Tryptophanyl-tRNA(Trp) + 0.007 L-Tyrosyl-tRNA(Tyr) + 0.001 Zinc + 0.434 ATP => 0.008 TRNA(Met) + 0.001 L-Methionine + 0.001 Formate + 0.869 GDP + 1.303 Phosphate + 1.738 H+ + 0.063 TRNA(Ala) + 0.007 TRNA(Cys) + 0.022 TRNA(Asp) + 0.028 TRNA (Glu) + 0.012 TRNA(Phe) + 0.024 TRNA(Gly) + 0.005 TRNA(His) + 0.022 TRNA(Ile) + 0.017 TRNA(Lys) + 0.039 TRNA(Leu) + 0.013 TRNA Asn C10H17O10PR2 + 0.022 TRNA(Pro) + 0.023 TRNA(Gln) + 0.021 TRNA(Arg) + 0.034 TRNA(Ser) + 0.03 TRNA(Thr) + 0.036 TRNA(Val) + 0.002 TRNA(Trp) + 0.007 TRNA(Tyr) + 0.434 capacity pm_translation + 0.434 ADP + 0.0434 capacity pm_folding + macromolecule b2020 (P06988) in the cytosol. production reaction for b2020 (µmol), no gene assigned.
- 2 macromolecule b2020 (P06988) [cytosol] + 8.20672 fwd efficiency HISTD_enzyme [cytosol] => 0.868 compartment density for c [cytosol] + 0.868 compartment density for cell [cell]. HISTD_enzyme concentration (µmol), encoded by hisD.
- 0.001 N-Formylmethionyl-tRNA + 0.713 GTP + 1.071 H2O + 0.037 L-Alanyl-tRNA(Ala) + 0.009 L-Cysteinyl-tRNA(Cys) + 0.015 L-Aspartyl-tRNA(Asp) + 0.026 L-Glutamyl-tRNA(Glu) + 0.009 L-Phenylalanyl-tRNA(Phe) + 0.02 Glycyl-tRNA(Gly) + 0.001 L-Histidyl-tRNA(His) + 0.024 L-Isoleucyl-tRNA(Ile) + 0.012 L-Lysine-tRNA (Lys) + 0.038 L-Leucyl-tRNA(Leu) + 0.004 L-Methionyl-tRNA (Met) + 0.015 L-Asparaginyl-tRNA(Asn) + 0.02 L-Prolyl-tRNA(Pro) + 0.021 L-Glutaminyl-tRNA(Gln) + 0.021 L-Arginyl-tRNA(Arg) + 0.018 L-Seryl-tRNA(Ser) + 0.02 L-Threonyl-tRNA(Thr) + 0.028 L-Valyl-tRNA(Val) + 0.004 L-Tryptophanyl-tRNA(Trp) + 0.014 L-Tyrosyl-tRNA(Tyr) + 0.001 Pyridoxal 5'-phosphate + 0.356 ATP => 0.005 TRNA(Met) + 0.001 L-Methionine + 0.001 Formate + 0.713 GDP + 1.069 Phosphate + 1.426 H+ + 0.037 TRNA(Ala) + 0.009 TRNA(Cys) + 0.015 TRNA(Asp) + 0.026 TRNA (Glu) + 0.009 TRNA(Phe) + 0.02 TRNA(Gly) + 0.001 TRNA(His) + 0.024 TRNA(Ile) + 0.012 TRNA(Lys) + 0.038 TRNA(Leu) + 0.015 TRNA Asn C10H17O10PR2 + 0.02 TRNA(Pro) + 0.021 TRNA(Gln) + 0.021 TRNA(Arg) + 0.018 TRNA(Ser) + 0.02 TRNA(Thr) + 0.028 TRNA(Val) + 0.004 TRNA(Trp) + 0.014 TRNA(Tyr) + 0.356 capacity pm_translation + 0.356 ADP + 0.0356 capacity pm_folding + macromolecule b2021 (P06986) in the cytosol. production reaction for b2021 (µmol), no gene assigned.
- 2 macromolecule b2021 (P06986) [cytosol] + 12.8438 fwd efficiency HSTPT_enzyme [cytosol] => 0.712 compartment density for c [cytosol] + 0.712 compartment density for cell [cell]. HSTPT_enzyme concentration (µmol), encoded by hisC.
- 0.001 N-Formylmethionyl-tRNA + 0.711 GTP + 1.068 H2O + 0.019 L-Alanyl-tRNA(Ala) + 0.006 L-Cysteinyl-tRNA(Cys) + 0.03 L-Aspartyl-tRNA(Asp) + 0.022 L-Glutamyl-tRNA(Glu) + 0.018 L-Phenylalanyl-tRNA(Phe) + 0.03 Glycyl-tRNA(Gly) + 0.012 L-Histidyl-tRNA(His) + 0.02 L-Isoleucyl-tRNA(Ile) + 0.019 L-Lysine-tRNA (Lys) + 0.036 L-Leucyl-tRNA(Leu) + 0.012 L-Methionyl-tRNA (Met) + 0.009 L-Asparaginyl-tRNA(Asn) + 0.013 L-Prolyl-tRNA(Pro) + 0.017 L-Glutaminyl-tRNA(Gln) + 0.024 L-Arginyl-tRNA(Arg) + 0.014 L-Seryl-tRNA(Ser) + 0.021 L-Threonyl-tRNA(Thr) + 0.021 L-Valyl-tRNA(Val) + 0.002 L-Tryptophanyl-tRNA(Trp) + 0.01 L-Tyrosyl-tRNA(Tyr) + 0.001 Magnesium + 0.001 Zinc + 0.355 ATP => 0.013 TRNA(Met) + 0.001 L-Methionine + 0.001 Formate + 0.711 GDP + 1.066 Phosphate + 1.422 H+ + 0.019 TRNA(Ala) + 0.006 TRNA(Cys) + 0.03 TRNA(Asp) + 0.022 TRNA (Glu) + 0.018 TRNA(Phe) + 0.03 TRNA(Gly) + 0.012 TRNA(His) + 0.02 TRNA(Ile) + 0.019 TRNA(Lys) + 0.036 TRNA(Leu) + 0.009 TRNA Asn C10H17O10PR2 + 0.013 TRNA(Pro) + 0.017 TRNA(Gln) + 0.024 TRNA(Arg) + 0.014 TRNA(Ser) + 0.021 TRNA(Thr) + 0.021 TRNA(Val) + 0.002 TRNA(Trp) + 0.01 TRNA(Tyr) + 0.355 capacity pm_translation + 0.355 ADP + 0.0355 capacity pm_folding + macromolecule b2022 (P06987) in the cytosol. production reaction for b2022 (µmol), no gene assigned.
- 2 macromolecule b2022 (P06987) [cytosol] + 20.2534 fwd efficiency IGPDH_enzyme [cytosol] => 0.71 compartment density for c [cytosol] + 0.71 compartment density for cell [cell]. IGPDH_enzyme concentration (µmol), encoded by hisB.
- 2 macromolecule b2022 (P06987) [cytosol] + 20.2534 fwd efficiency HISTP_enzyme [cytosol] => 0.71 compartment density for c [cytosol] + 0.71 compartment density for cell [cell]. HISTP_enzyme concentration (µmol), encoded by hisB.
- 0.001 N-Formylmethionyl-tRNA + 0.393 GTP + 0.591 H2O + 0.017 L-Alanyl-tRNA(Ala) + 0.004 L-Cysteinyl-tRNA(Cys) + 0.012 L-Aspartyl-tRNA(Asp) + 0.01 L-Glutamyl-tRNA(Glu) + 0.01 L-Phenylalanyl-tRNA(Phe) + 0.018 Glycyl-tRNA(Gly) + 0.004 L-Histidyl-tRNA(His) + 0.008 L-Isoleucyl-tRNA(Ile) + 0.008 L-Lysine-tRNA (Lys) + 0.02 L-Leucyl-tRNA(Leu) + 0.007 L-Methionyl-tRNA (Met) + 0.01 L-Asparaginyl-tRNA(Asn) + 0.012 L-Prolyl-tRNA(Pro) + 0.009 L-Glutaminyl-tRNA(Gln) + 0.009 L-Arginyl-tRNA(Arg) + 0.007 L-Seryl-tRNA(Ser) + 0.006 L-Threonyl-tRNA(Thr) + 0.016 L-Valyl-tRNA(Val) + 0.002 L-Tryptophanyl-tRNA(Trp) + 0.007 L-Tyrosyl-tRNA(Tyr) + 0.196 ATP => 0.008 TRNA(Met) + 0.001 L-Methionine + 0.001 Formate + 0.393 GDP + 0.589 Phosphate + 0.786 H+ + 0.017 TRNA(Ala) + 0.004 TRNA(Cys) + 0.012 TRNA(Asp) + 0.01 TRNA (Glu) + 0.01 TRNA(Phe) + 0.018 TRNA(Gly) + 0.004 TRNA(His) + 0.008 TRNA(Ile) + 0.008 TRNA(Lys) + 0.02 TRNA(Leu) + 0.01 TRNA Asn C10H17O10PR2 + 0.012 TRNA(Pro) + 0.009 TRNA(Gln) + 0.009 TRNA(Arg) + 0.007 TRNA(Ser) + 0.006 TRNA(Thr) + 0.016 TRNA(Val) + 0.002 TRNA(Trp) + 0.007 TRNA(Tyr) + 0.196 capacity pm_translation + 0.196 ADP + 0.0196 capacity pm_folding + macromolecule b2023 (P60595) in the cytosol. production reaction for b2023 (µmol), no gene assigned.
- macromolecule b2023 (P60595) [cytosol] + macromolecule b2025 (P60664) [cytosol] + 11.1879 fwd efficiency IG3PS_enzyme [cytosol] => 0.454 compartment density for c [cytosol] + 0.454 compartment density for cell [cell]. IG3PS_enzyme concentration (µmol), encoded by hisH and hisF.
- 0.001 N-Formylmethionyl-tRNA + 0.491 GTP + 0.738 H2O + 0.025 L-Alanyl-tRNA(Ala) + 0.003 L-Cysteinyl-tRNA(Cys) + 0.018 L-Aspartyl-tRNA(Asp) + 0.013 L-Glutamyl-tRNA(Glu) + 0.004 L-Phenylalanyl-tRNA(Phe) + 0.028 Glycyl-tRNA(Gly) + 0.003 L-Histidyl-tRNA(His) + 0.011 L-Isoleucyl-tRNA(Ile) + 0.01 L-Lysine-tRNA (Lys) + 0.025 L-Leucyl-tRNA(Leu) + 0.002 L-Methionyl-tRNA (Met) + 0.006 L-Asparaginyl-tRNA(Asn) + 0.008 L-Prolyl-tRNA(Pro) + 0.014 L-Glutaminyl-tRNA(Gln) + 0.013 L-Arginyl-tRNA(Arg) + 0.011 L-Seryl-tRNA(Ser) + 0.009 L-Threonyl-tRNA(Thr) + 0.033 L-Valyl-tRNA(Val) + 0.003 L-Tryptophanyl-tRNA(Trp) + 0.006 L-Tyrosyl-tRNA(Tyr) + 0.245 ATP => 0.003 TRNA(Met) + 0.001 L-Methionine + 0.001 Formate + 0.491 GDP + 0.736 Phosphate + 0.982 H+ + 0.025 TRNA(Ala) + 0.003 TRNA(Cys) + 0.018 TRNA(Asp) + 0.013 TRNA (Glu) + 0.004 TRNA(Phe) + 0.028 TRNA(Gly) + 0.003 TRNA(His) + 0.011 TRNA(Ile) + 0.01 TRNA(Lys) + 0.025 TRNA(Leu) + 0.006 TRNA Asn C10H17O10PR2 + 0.008 TRNA(Pro) + 0.014 TRNA(Gln) + 0.013 TRNA(Arg) + 0.011 TRNA(Ser) + 0.009 TRNA(Thr) + 0.033 TRNA(Val) + 0.003 TRNA(Trp) + 0.006 TRNA(Tyr) + 0.245 capacity pm_translation + 0.245 ADP + 0.0245 capacity pm_folding + macromolecule b2024 (P10371) in the cytosol. production reaction for b2024 (µmol), no gene assigned.
- macromolecule b2024 (P10371) [cytosol] + 6.6725 fwd efficiency PRMICI_enzyme [cytosol] + 6.00525 rev efficiency PRMICI_enzyme [cytosol] => 0.245 compartment density for c [cytosol] + 0.245 compartment density for cell [cell]. PRMICI_enzyme concentration (µmol), encoded by hisA.
- 0.001 N-Formylmethionyl-tRNA + 0.517 GTP + 0.777 H2O + 0.024 L-Alanyl-tRNA(Ala) + 0.005 L-Cysteinyl-tRNA(Cys) + 0.021 L-Aspartyl-tRNA(Asp) + 0.017 L-Glutamyl-tRNA(Glu) + 0.008 L-Phenylalanyl-tRNA(Phe) + 0.022 Glycyl-tRNA(Gly) + 0.005 L-Histidyl-tRNA(His) + 0.022 L-Isoleucyl-tRNA(Ile) + 0.013 L-Lysine-tRNA (Lys) + 0.018 L-Leucyl-tRNA(Leu) + 0.004 L-Methionyl-tRNA (Met) + 0.007 L-Asparaginyl-tRNA(Asn) + 0.006 L-Prolyl-tRNA(Pro) + 0.011 L-Glutaminyl-tRNA(Gln) + 0.015 L-Arginyl-tRNA(Arg) + 0.011 L-Seryl-tRNA(Ser) + 0.011 L-Threonyl-tRNA(Thr) + 0.027 L-Valyl-tRNA(Val) + 0.004 L-Tryptophanyl-tRNA(Trp) + 0.007 L-Tyrosyl-tRNA(Tyr) + 0.258 ATP => 0.005 TRNA(Met) + 0.001 L-Methionine + 0.001 Formate + 0.517 GDP + 0.775 Phosphate + 1.034 H+ + 0.024 TRNA(Ala) + 0.005 TRNA(Cys) + 0.021 TRNA(Asp) + 0.017 TRNA (Glu) + 0.008 TRNA(Phe) + 0.022 TRNA(Gly) + 0.005 TRNA(His) + 0.022 TRNA(Ile) + 0.013 TRNA(Lys) + 0.018 TRNA(Leu) + 0.007 TRNA Asn C10H17O10PR2 + 0.006 TRNA(Pro) + 0.011 TRNA(Gln) + 0.015 TRNA(Arg) + 0.011 TRNA(Ser) + 0.011 TRNA(Thr) + 0.027 TRNA(Val) + 0.004 TRNA(Trp) + 0.007 TRNA(Tyr) + 0.258 capacity pm_translation + 0.258 ADP + 0.0258 capacity pm_folding + macromolecule b2025 (P60664) in the cytosol. production reaction for b2025 (µmol), no gene assigned.
- 0.001 N-Formylmethionyl-tRNA + 0.407 GTP + 0.612 H2O + 0.014 L-Alanyl-tRNA(Ala) + 0.003 L-Cysteinyl-tRNA(Cys) + 0.012 L-Aspartyl-tRNA(Asp) + 0.016 L-Glutamyl-tRNA(Glu) + 0.006 L-Phenylalanyl-tRNA(Phe) + 0.013 Glycyl-tRNA(Gly) + 0.006 L-Histidyl-tRNA(His) + 0.005 L-Isoleucyl-tRNA(Ile) + 0.011 L-Lysine-tRNA (Lys) + 0.028 L-Leucyl-tRNA(Leu) + 0.005 L-Methionyl-tRNA (Met) + 0.007 L-Asparaginyl-tRNA(Asn) + 0.006 L-Prolyl-tRNA(Pro) + 0.011 L-Glutaminyl-tRNA(Gln) + 0.009 L-Arginyl-tRNA(Arg) + 0.011 L-Seryl-tRNA(Ser) + 0.019 L-Threonyl-tRNA(Thr) + 0.013 L-Valyl-tRNA(Val) + 0.003 L-Tryptophanyl-tRNA(Trp) + 0.005 L-Tyrosyl-tRNA(Tyr) + 0.203 ATP => 0.006 TRNA(Met) + 0.001 L-Methionine + 0.001 Formate + 0.407 GDP + 0.61 Phosphate + 0.814 H+ + 0.014 TRNA(Ala) + 0.003 TRNA(Cys) + 0.012 TRNA(Asp) + 0.016 TRNA (Glu) + 0.006 TRNA(Phe) + 0.013 TRNA(Gly) + 0.006 TRNA(His) + 0.005 TRNA(Ile) + 0.011 TRNA(Lys) + 0.028 TRNA(Leu) + 0.007 TRNA Asn C10H17O10PR2 + 0.006 TRNA(Pro) + 0.011 TRNA(Gln) + 0.009 TRNA(Arg) + 0.011 TRNA(Ser) + 0.019 TRNA(Thr) + 0.013 TRNA(Val) + 0.003 TRNA(Trp) + 0.005 TRNA(Tyr) + 0.203 capacity pm_translation + 0.203 ADP + 0.0203 capacity pm_folding + macromolecule b2026 (P06989) in the cytosol. production reaction for b2026 (µmol), no gene assigned.
- macromolecule b2026 (P06989) [cytosol] + 14.8705 fwd efficiency PRATPP_enzyme [cytosol] => 0.203 compartment density for c [cytosol] + 0.203 compartment density for cell [cell]. PRATPP_enzyme concentration (µmol), encoded by hisI.
- macromolecule b2026 (P06989) [cytosol] + 14.8705 fwd efficiency PRAMPC_enzyme [cytosol] => 0.203 compartment density for c [cytosol] + 0.203 compartment density for cell [cell]. PRAMPC_enzyme concentration (µmol), encoded by hisI.
- 0.001 N-Formylmethionyl-tRNA [cytosol] + 0.653 GTP [cytosol] + 0.981 H2O [cytosol] + 0.029 L-Alanyl-tRNA(Ala) [cytosol] + 0.019 L-Aspartyl-tRNA(Asp) [cytosol] + 0.02 L-Glutamyl-tRNA(Glu) [cytosol] + 0.004 L-Phenylalanyl-tRNA(Phe) [cytosol] + 0.017 Glycyl-tRNA(Gly) [cytosol] + 0.003 L-Histidyl-tRNA(His) [cytosol] + 0.027 L-Isoleucyl-tRNA(Ile) [cytosol] + 0.019 L-Lysine-tRNA (Lys) [cytosol] + 0.037 L-Leucyl-tRNA(Leu) [cytosol] + 0.008 L-Methionyl-tRNA (Met) [cytosol] + 0.018 L-Asparaginyl-tRNA(Asn) [cytosol] + 0.011 L-Prolyl-tRNA(Pro) [cytosol] + 0.031 L-Glutaminyl-tRNA(Gln) [cytosol] + 0.015 L-Arginyl-tRNA(Arg) [cytosol] + 0.015 L-Seryl-tRNA(Ser) [cytosol] + 0.017 L-Threonyl-tRNA(Thr) [cytosol] + 0.023 L-Valyl-tRNA(Val) [cytosol] + 0.002 L-Tryptophanyl-tRNA(Trp) [cytosol] + 0.011 L-Tyrosyl-tRNA(Tyr) [cytosol] + 0.326 ATP [cytosol] => 0.009 TRNA(Met) [cytosol] + 0.001 L-Methionine [cytosol] + 0.001 Formate [cytosol] + 0.653 GDP [cytosol] + 0.979 Phosphate [cytosol] + 1.306 H+ [cytosol] + 0.029 TRNA(Ala) [cytosol] + 0.019 TRNA(Asp) [cytosol] + 0.02 TRNA (Glu) [cytosol] + 0.004 TRNA(Phe) [cytosol] + 0.017 TRNA(Gly) [cytosol] + 0.003 TRNA(His) [cytosol] + 0.027 TRNA(Ile) [cytosol] + 0.019 TRNA(Lys) [cytosol] + 0.037 TRNA(Leu) [cytosol] + 0.018 TRNA Asn C10H17O10PR2 [cytosol] + 0.011 TRNA(Pro) [cytosol] + 0.031 TRNA(Gln) [cytosol] + 0.015 TRNA(Arg) [cytosol] + 0.015 TRNA(Ser) [cytosol] + 0.017 TRNA(Thr) [cytosol] + 0.023 TRNA(Val) [cytosol] + 0.002 TRNA(Trp) [cytosol] + 0.011 TRNA(Tyr) [cytosol] + 0.326 capacity pm_translation [cytosol] + 0.326 ADP [cytosol] + 0.0326 capacity pm_folding [cytosol] + macromolecule b2027 (P76372) [periplasm]. production reaction for b2027 (µmol), no gene assigned.
- macromolecule b2027 (P76372) [periplasm] + macromolecule b2035 (P37748) [periplasm] + 11.9592 fwd efficiency O16AP3pp_enzyme [cytosol] => 0.714 compartment density for p [periplasm] + 0.714 compartment density for cell [cell]. O16AP3pp_enzyme concentration (µmol), encoded by wzzB and wbbH.
- macromolecule b2027 (P76372) [periplasm] + macromolecule b2035 (P37748) [periplasm] + 11.9592 fwd efficiency O16AP2pp_enzyme [cytosol] => 0.714 compartment density for p [periplasm] + 0.714 compartment density for cell [cell]. O16AP2pp_enzyme concentration (µmol), encoded by wzzB and wbbH.
- macromolecule b2027 (P76372) [periplasm] + macromolecule b2035 (P37748) [periplasm] + 11.9592 fwd efficiency O16AP1pp_enzyme [cytosol] => 0.714 compartment density for p [periplasm] + 0.714 compartment density for cell [cell]. O16AP1pp_enzyme concentration (µmol), encoded by wzzB and wbbH.
- 0.001 N-Formylmethionyl-tRNA + 0.777 GTP + 1.167 H2O + 0.032 L-Alanyl-tRNA(Ala) + 0.002 L-Cysteinyl-tRNA(Cys) + 0.026 L-Aspartyl-tRNA(Asp) + 0.023 L-Glutamyl-tRNA(Glu) + 0.017 L-Phenylalanyl-tRNA(Phe) + 0.019 Glycyl-tRNA(Gly) + 0.005 L-Histidyl-tRNA(His) + 0.036 L-Isoleucyl-tRNA(Ile) + 0.024 L-Lysine-tRNA (Lys) + 0.03 L-Leucyl-tRNA(Leu) + 0.01 L-Methionyl-tRNA (Met) + 0.024 L-Asparaginyl-tRNA(Asn) + 0.015 L-Prolyl-tRNA(Pro) + 0.013 L-Glutaminyl-tRNA(Gln) + 0.022 L-Arginyl-tRNA(Arg) + 0.028 L-Seryl-tRNA(Ser) + 0.017 L-Threonyl-tRNA(Thr) + 0.027 L-Valyl-tRNA(Val) + 0.018 L-Tyrosyl-tRNA(Tyr) + 0.388 ATP => 0.011 TRNA(Met) + 0.001 L-Methionine + 0.001 Formate + 0.777 GDP + 1.165 Phosphate + 1.554 H+ + 0.032 TRNA(Ala) + 0.002 TRNA(Cys) + 0.026 TRNA(Asp) + 0.023 TRNA (Glu) + 0.017 TRNA(Phe) + 0.019 TRNA(Gly) + 0.005 TRNA(His) + 0.036 TRNA(Ile) + 0.024 TRNA(Lys) + 0.03 TRNA(Leu) + 0.024 TRNA Asn C10H17O10PR2 + 0.015 TRNA(Pro) + 0.013 TRNA(Gln) + 0.022 TRNA(Arg) + 0.028 TRNA(Ser) + 0.017 TRNA(Thr) + 0.027 TRNA(Val) + 0.018 TRNA(Tyr) + 0.388 capacity pm_translation + 0.388 ADP + 0.0388 capacity pm_folding + macromolecule b2028 (P76373) in the cytosol. production reaction for b2028 (µmol), no gene assigned.
- 2 macromolecule b2028 (P76373) [cytosol] + 10.201 fwd efficiency UDPGD_enzyme [cytosol] => 0.776 compartment density for c [cytosol] + 0.776 compartment density for cell [cell]. UDPGD_enzyme concentration (µmol), encoded by ugd.
- 0.001 N-Formylmethionyl-tRNA + 0.937 GTP + 1.407 H2O + 0.051 L-Alanyl-tRNA(Ala) + 0.002 L-Cysteinyl-tRNA(Cys) + 0.027 L-Aspartyl-tRNA(Asp) + 0.034 L-Glutamyl-tRNA(Glu) + 0.017 L-Phenylalanyl-tRNA(Phe) + 0.041 Glycyl-tRNA(Gly) + 0.004 L-Histidyl-tRNA(His) + 0.035 L-Isoleucyl-tRNA(Ile) + 0.028 L-Lysine-tRNA (Lys) + 0.04 L-Leucyl-tRNA(Leu) + 0.007 L-Methionyl-tRNA (Met) + 0.02 L-Asparaginyl-tRNA(Asn) + 0.016 L-Prolyl-tRNA(Pro) + 0.021 L-Glutaminyl-tRNA(Gln) + 0.02 L-Arginyl-tRNA(Arg) + 0.025 L-Seryl-tRNA(Ser) + 0.022 L-Threonyl-tRNA(Thr) + 0.029 L-Valyl-tRNA(Val) + 0.004 L-Tryptophanyl-tRNA(Trp) + 0.025 L-Tyrosyl-tRNA(Tyr) + 0.468 ATP => 0.008 TRNA(Met) + 0.001 L-Methionine + 0.001 Formate + 0.937 GDP + 1.405 Phosphate + 1.874 H+ + 0.051 TRNA(Ala) + 0.002 TRNA(Cys) + 0.027 TRNA(Asp) + 0.034 TRNA (Glu) + 0.017 TRNA(Phe) + 0.041 TRNA(Gly) + 0.004 TRNA(His) + 0.035 TRNA(Ile) + 0.028 TRNA(Lys) + 0.04 TRNA(Leu) + 0.02 TRNA Asn C10H17O10PR2 + 0.016 TRNA(Pro) + 0.021 TRNA(Gln) + 0.02 TRNA(Arg) + 0.025 TRNA(Ser) + 0.022 TRNA(Thr) + 0.029 TRNA(Val) + 0.004 TRNA(Trp) + 0.025 TRNA(Tyr) + 0.468 capacity pm_translation + 0.468 ADP + 0.0468 capacity pm_folding + macromolecule b2029 (P00350) in the cytosol. production reaction for b2029 (µmol), no gene assigned.
- 2 macromolecule b2029 (P00350) [cytosol] + 12.536 fwd efficiency GND_enzyme [cytosol] => 0.936 compartment density for c [cytosol] + 0.936 compartment density for cell [cell]. GND_enzyme concentration (µmol), encoded by gnd.
- 0.001 N-Formylmethionyl-tRNA + 0.745 GTP + 1.119 H2O + 0.019 L-Alanyl-tRNA(Ala) + 0.005 L-Cysteinyl-tRNA(Cys) + 0.017 L-Aspartyl-tRNA(Asp) + 0.026 L-Glutamyl-tRNA(Glu) + 0.029 L-Phenylalanyl-tRNA(Phe) + 0.014 Glycyl-tRNA(Gly) + 0.008 L-Histidyl-tRNA(His) + 0.031 L-Isoleucyl-tRNA(Ile) + 0.042 L-Lysine-tRNA (Lys) + 0.035 L-Leucyl-tRNA(Leu) + 0.005 L-Methionyl-tRNA (Met) + 0.025 L-Asparaginyl-tRNA(Asn) + 0.013 L-Prolyl-tRNA(Pro) + 0.005 L-Glutaminyl-tRNA(Gln) + 0.01 L-Arginyl-tRNA(Arg) + 0.025 L-Seryl-tRNA(Ser) + 0.016 L-Threonyl-tRNA(Thr) + 0.025 L-Valyl-tRNA(Val) + 0.006 L-Tryptophanyl-tRNA(Trp) + 0.016 L-Tyrosyl-tRNA(Tyr) + 0.372 ATP => 0.006 TRNA(Met) + 0.001 L-Methionine + 0.001 Formate + 0.745 GDP + 1.117 Phosphate + 1.49 H+ + 0.019 TRNA(Ala) + 0.005 TRNA(Cys) + 0.017 TRNA(Asp) + 0.026 TRNA (Glu) + 0.029 TRNA(Phe) + 0.014 TRNA(Gly) + 0.008 TRNA(His) + 0.031 TRNA(Ile) + 0.042 TRNA(Lys) + 0.035 TRNA(Leu) + 0.025 TRNA Asn C10H17O10PR2 + 0.013 TRNA(Pro) + 0.005 TRNA(Gln) + 0.01 TRNA(Arg) + 0.025 TRNA(Ser) + 0.016 TRNA(Thr) + 0.025 TRNA(Val) + 0.006 TRNA(Trp) + 0.016 TRNA(Tyr) + 0.372 capacity pm_translation + 0.372 ADP + 0.0372 capacity pm_folding + macromolecule b2032 (P37751) in the cytosol. production reaction for b2032 (µmol), no gene assigned.
- macromolecule b2032 (P37751) [cytosol] + 4.30848 fwd efficiency O16GLCT1_enzyme [cytosol] => 0.372 compartment density for c [cytosol] + 0.372 compartment density for cell [cell]. O16GLCT1_enzyme concentration (µmol), encoded by wbbK.
- 0.001 N-Formylmethionyl-tRNA + 0.393 GTP + 0.591 H2O + 0.009 L-Alanyl-tRNA(Ala) + 0.003 L-Cysteinyl-tRNA(Cys) + 0.009 L-Aspartyl-tRNA(Asp) + 0.007 L-Glutamyl-tRNA(Glu) + 0.01 L-Phenylalanyl-tRNA(Phe) + 0.018 Glycyl-tRNA(Gly) + 0.005 L-Histidyl-tRNA(His) + 0.02 L-Isoleucyl-tRNA(Ile) + 0.009 L-Lysine-tRNA (Lys) + 0.013 L-Leucyl-tRNA(Leu) + 0.003 L-Methionyl-tRNA (Met) + 0.013 L-Asparaginyl-tRNA(Asn) + 0.008 L-Prolyl-tRNA(Pro) + 0.002 L-Glutaminyl-tRNA(Gln) + 0.014 L-Arginyl-tRNA(Arg) + 0.014 L-Seryl-tRNA(Ser) + 0.01 L-Threonyl-tRNA(Thr) + 0.022 L-Valyl-tRNA(Val) + 0.002 L-Tryptophanyl-tRNA(Trp) + 0.005 L-Tyrosyl-tRNA(Tyr) + 0.196 ATP => 0.004 TRNA(Met) + 0.001 L-Methionine + 0.001 Formate + 0.393 GDP + 0.589 Phosphate + 0.786 H+ + 0.009 TRNA(Ala) + 0.003 TRNA(Cys) + 0.009 TRNA(Asp) + 0.007 TRNA (Glu) + 0.01 TRNA(Phe) + 0.018 TRNA(Gly) + 0.005 TRNA(His) + 0.02 TRNA(Ile) + 0.009 TRNA(Lys) + 0.013 TRNA(Leu) + 0.013 TRNA Asn C10H17O10PR2 + 0.008 TRNA(Pro) + 0.002 TRNA(Gln) + 0.014 TRNA(Arg) + 0.014 TRNA(Ser) + 0.01 TRNA(Thr) + 0.022 TRNA(Val) + 0.002 TRNA(Trp) + 0.005 TRNA(Tyr) + 0.196 capacity pm_translation + 0.196 ADP + 0.0196 capacity pm_folding + macromolecule b2033 (P37750) in the cytosol. production reaction for b2033 (µmol), no gene assigned.
- macromolecule b2033 (P37750) [cytosol] + 16.6162 fwd efficiency O16AT_enzyme [cytosol] => 0.196 compartment density for c [cytosol] + 0.196 compartment density for cell [cell]. O16AT_enzyme concentration (µmol), encoded by wbbJ.